docosahexaenoate metabolites biosynthesis in an organism or community that the file does not name
Subsystem of filtered-Reactions.tbl (DriesClose/Validation-PaRMMoSaHN), a genome-scale metabolic model of an organism or community that the file does not name. It holds 5 reactions and 1 gene.

1. ethylene oxide hydrolase, EC 3.3.2.10
   H2O + Ethylene oxide -> 1,2-Ethanediol  (cytosol)
   Genes: HFBJIN_19715

2. 14,15-EET hydrolase, EC 3.3.2.10
   H2O + 14,15-EET <-> 14,15-DHET  (cytosol)
   Genes: HFBJIN_19715

3. 11,12-EET hydrolase, EC 3.3.2.10
   H2O + 11,12-EET <-> 11,12-DHET  (cytosol)
   Genes: HFBJIN_19715

4. 8,9-EET hydrolase, EC 3.3.2.10
   H2O + 8,9-EET <-> 8,9-DHET  (cytosol)
   Genes: HFBJIN_19715

5. 5,6-EET hydrolase, EC 3.3.2.10
   H2O + 5,6-EET <-> 5,6-DHET  (cytosol)
   Genes: HFBJIN_19715